One subsystem of EMBL GEMs Acinetobacter baumannii AB030, a genome-scale metabolic model of Acinetobacter baumannii AB030: 3 reactions and 2 genes.
The model file names no subsystems; reactions are grouped by the subsystem or pathway that their identifiers have in BiGG, VMH, KEGG or MetaCyc, so a group may be only a fragment of its pathway.

- L-Homoserine + NAD+ ⇌ L-Aspartate 4-semialdehyde + H+ + NADH in the cytosol. HSDx (EC 1.1.1.3), encoded by FQU82_RS01695 [WP_000805827_1].
- L-Allo-threonine → Acetaldehyde + Glycine in the cytosol. L-allo-Threonine Aldolase (EC 4.1.2.5), encoded by glyA [WP_000457893_1].
- L-Threonine → Acetaldehyde + Glycine in the cytosol. Threonine aldolase (EC 4.1.2.5), encoded by glyA [WP_000457893_1].

Genes: FQU82_RS01695, glyA

Subsystem: Glycine, serine, alanine, and threonine metabolism